One subsystem of L_lactis_NZ9000 (DriesClose/Validation-PaRMMoSaHN), a genome-scale metabolic model of an organism or community that the file does not name: 4 reactions and 1 gene.

1. rxn03391, EC 2.1.1.201
   S-Adenosyl-L-methionine + 2-Hexaprenyl-6-methoxy-1,4-benzoquinone → H+ + S-Adenosyl-homocysteine + 2-Hexaprenyl-3-methyl-6-methoxy-1,4-benzoquinone  (cytosol)
   Genes: KDHFCO_03975

2. rxn03397_c0, EC 2.1.1.201
   S-Adenosyl-L-methionine + 2-Octaprenyl-6-methoxy-1,4-benzoquinone → H+ + S-Adenosyl-homocysteine + 2-Octaprenyl-3-methyl-6-methoxy-1,4-benzoquinone  (cytosol)
   Genes: KDHFCO_03975

3. 2-Octaprenyl-6-methoxy-benzoquinol methylase, EC 2.1.1.201
   S-Adenosyl-L-methionine + 2-Octaprenyl-6-methoxy-1,4-benzoquinol → H+ + S-Adenosyl-homocysteine + 2-Octaprenyl3-methyl-6-methoxy- 1,4-benzoquinol  (cytosol)
   Genes: KDHFCO_03975

4. R08774, EC 2.1.1.201
   S-Adenosyl-L-methionine + 2-Polyprenyl-6-methoxy-1,4-benzoquinone → H+ + S-Adenosyl-homocysteine + 2-Polyprenyl-3-methyl-6-methoxy-1,4-benzoquinone  (cytosol)
   Genes: KDHFCO_03975

Subsystem: ubiquinol-9 biosynthesis (eukaryotic)